One subsystem of AGORA 1.03 Coprobacillus sp. 29_1, a genome-scale metabolic model of Coprobacillus sp. 29_1: 129 reactions and 113 genes.

1. Demand for ATP, Cytosolic
   ATP + H2O → ADP + H+ + phosphate  (cytosol)

2. DNA replication
   → DNA replication  (cytosol)
   Genes: 469596.3.peg.1421 and 469596.3.peg.1497 and 469596.3.peg.1747 and 469596.3.peg.1753 and 469596.3.peg.1942 and 469596.3.peg.1943 and 469596.3.peg.1952 and 469596.3.peg.1953 and 469596.3.peg.1963 and 469596.3.peg.1968 and 469596.3.peg.2464 and 469596.3.peg.2465 and 469596.3.peg.2598 and 469596.3.peg.2599 and 469596.3.peg.2650 and 469596.3.peg.2671 and 469596.3.peg.2774 and 469596.3.peg.2895 and 469596.3.peg.2908 and 469596.3.peg.3141 and 469596.3.peg.3142 and 469596.3.peg.3353 and 469596.3.peg.3426 and 469596.3.peg.3427 and 469596.3.peg.3569 and 469596.3.peg.3592 and 469596.3.peg.3597 and 469596.3.peg.880

3. Protein biosynthesis
   → Protein biosynthesis  (cytosol)
   Genes: 469596.3.peg.1217 and 469596.3.peg.1631 and 469596.3.peg.1758 and 469596.3.peg.1893 and 469596.3.peg.1941 and 469596.3.peg.1957 and 469596.3.peg.2151 and 469596.3.peg.2219 and 469596.3.peg.2233 and 469596.3.peg.2407 and 469596.3.peg.2447 and 469596.3.peg.2448 and 469596.3.peg.2456 and 469596.3.peg.2468 and 469596.3.peg.2469 and 469596.3.peg.2647 and 469596.3.peg.2682 and 469596.3.peg.2692 and 469596.3.peg.2708 and 469596.3.peg.2752 and 469596.3.peg.279 and 469596.3.peg.2874 and 469596.3.peg.2903 and 469596.3.peg.2905 and 469596.3.peg.2925 and 469596.3.peg.2926 and 469596.3.peg.2935 and 469596.3.peg.2936 and 469596.3.peg.2937 and 469596.3.peg.2944 and 469596.3.peg.315 and 469596.3.peg.3391 and 469596.3.peg.3397 and 469596.3.peg.3398 and 469596.3.peg.3412 and 469596.3.peg.3413 and 469596.3.peg.3552 and 469596.3.peg.3557 and 469596.3.peg.3573 and 469596.3.peg.3577 and 469596.3.peg.3593 and 469596.3.peg.3596 and 469596.3.peg.3598 and 469596.3.peg.3743 and 469596.3.peg.3744 and 469596.3.peg.375 and 469596.3.peg.3754 and 469596.3.peg.3756 and 469596.3.peg.3757 and 469596.3.peg.3762 and 469596.3.peg.3763 and 469596.3.peg.3764 and 469596.3.peg.3765 and 469596.3.peg.3766 and 469596.3.peg.3767 and 469596.3.peg.3768 and 469596.3.peg.3769 and 469596.3.peg.3770 and 469596.3.peg.3771 and 469596.3.peg.3772 and 469596.3.peg.3773 and 469596.3.peg.3774 and 469596.3.peg.3775 and 469596.3.peg.3776 and 469596.3.peg.3777 and 469596.3.peg.3778 and 469596.3.peg.3779 and 469596.3.peg.3780 and 469596.3.peg.3781 and 469596.3.peg.3782 and 469596.3.peg.545 and 469596.3.peg.552 and 469596.3.peg.656 and 469596.3.peg.906

4. RNA transcription
   → RNA transcription  (cytosol)
   Genes: 469596.3.peg.140 and 469596.3.peg.1940 and 469596.3.peg.2669 and 469596.3.peg.2863 and 469596.3.peg.2932 and 469596.3.peg.2933 and 469596.3.peg.310 and 469596.3.peg.3576 and 469596.3.peg.3755 and 469596.3.peg.761 and 469596.3.peg.881

Boundary reactions, cytosol, leaves the system: 2-(Hydroxymethyl)phenol; Hydroquinone; cardiolipin (tetratetradecanoyl, n-C14:0); cardiolipin (tetrahexadecanoyl, n-C16:0); cardiolipin (tetraoctadecanoyl, n-C18:0); cardiolipin (14-methyl-pentadecanoyl, iso-C16).

Boundary reactions, extracellular space, both ways: 12-Dehydrocholate; 3-Dehydrochenodeoxycholate; 3-Dehydrocholate; chenodeoxycholate; acetate; acetaldehyde; N-acetyl-D-glucosamine; Adenosylcobalamin; D-alanine; L-alanine; L-alanyl-L-aspartate; L-alanyl-L-glutamine; L-alanyl-L-glutamate; L-alanylglycine; L-alanyl-L-histidine; L-alanyl-L-leucine; L-alanyl-L-threonine; L-arabinose; Arbutin; Arsenobetaine; L-asparagine; L-aspartate(1-); Biotin; butyrate; calcium(2+); Cob(I)alamin; Cob(II)alamin; Cadmium; cellobiose; L-cysteinylglycine; Cholate; Chloride; carbon dioxide; Co2+; chromate; Cu2+; L-cysteine; glycochenodeoxycholate; 2-deoxy-D-ribose; ethanol; Fe2+; Fe3+; Formate; D-Fructose; galactitol; glycocholate; D-glucose; L-glutamine; L-glutamate(1-); Glycine; Glycyl-L-asparagine; Glycyl-L-aspartate; glycine betaine; Glycerol 3-phosphate; Gly-Cys; Glycyl-L-glutamine; Glycyl-L-glutamate; Glycylleucine; Glycyl-L-methionine; Glycylphenylalanine; Glycylproline; Glycyl-L-tyrosine; proton; Water; Hexadecanoate (n-C16:0); Hg2+; L-histidine; Hypoxanthine; L-isoleucine; Isobutyrate, 2-Methylpropanoate; potassium; (R)-lactate; (S)-lactate; Lactose; L-leucine; L-lysinium(1+); Maltose; D-Mannose; D-Methionine; L-methionine; L-methionyl-L-alanine; L-methionine-R-sulfoxide; L-Methionine Sulfoxide; magnesium; Mn2+; Sodium; Nicotinate; Nicotinamide; Ammonium; O2; octadecanoate (n-C18:0); Lead; L-phenylalanine; hydrogenphosphate; (R)-Pantothenate; Phenylpropanoate; L-proline; Putrescine; Pyridoxal; D-ribose; Riboflavin; Salicin; L-serine; sulfate; Spermidine; Taurine; taurocholate; taurochenodeoxycholate; L-threonine; Thymidine; Trehalose; tetradecanoate (n-C14:0); L-tyrosine; uracil; Urea; L-valine; aldehydo-D-xylose; Zinc.

Boundary reactions, cytosol, both ways: Produced biomass.

Genes: 469596.3.peg.1421, 469596.3.peg.1497, 469596.3.peg.1747, 469596.3.peg.1753, 469596.3.peg.1942, 469596.3.peg.1943, 469596.3.peg.1952, 469596.3.peg.1953, 469596.3.peg.1963, 469596.3.peg.1968, 469596.3.peg.2464, 469596.3.peg.2465, 469596.3.peg.2598, 469596.3.peg.2599, 469596.3.peg.2650, 469596.3.peg.2671, 469596.3.peg.2774, 469596.3.peg.2895, 469596.3.peg.2908, 469596.3.peg.3141, 469596.3.peg.3142, 469596.3.peg.3353, 469596.3.peg.3426, 469596.3.peg.3427, 469596.3.peg.3569, 469596.3.peg.3592, 469596.3.peg.3597, 469596.3.peg.880, 469596.3.peg.1217, 469596.3.peg.1631, 469596.3.peg.1758, 469596.3.peg.1893, 469596.3.peg.1941, 469596.3.peg.1957, 469596.3.peg.2151, 469596.3.peg.2219, 469596.3.peg.2233, 469596.3.peg.2407, 469596.3.peg.2447, 469596.3.peg.2448, 469596.3.peg.2456, 469596.3.peg.2468, 469596.3.peg.2469, 469596.3.peg.2647, 469596.3.peg.2682, 469596.3.peg.2692, 469596.3.peg.2708, 469596.3.peg.2752, 469596.3.peg.279, 469596.3.peg.2874, 469596.3.peg.2903, 469596.3.peg.2905, 469596.3.peg.2925, 469596.3.peg.2926, 469596.3.peg.2935, 469596.3.peg.2936, 469596.3.peg.2937, 469596.3.peg.2944, 469596.3.peg.315, 469596.3.peg.3391, 469596.3.peg.3397, 469596.3.peg.3398, 469596.3.peg.3412, 469596.3.peg.3413, 469596.3.peg.3552, 469596.3.peg.3557, 469596.3.peg.3573, 469596.3.peg.3577, 469596.3.peg.3593, 469596.3.peg.3596, 469596.3.peg.3598, 469596.3.peg.3743, 469596.3.peg.3744, 469596.3.peg.375, 469596.3.peg.3754, 469596.3.peg.3756, 469596.3.peg.3757, 469596.3.peg.3762, 469596.3.peg.3763, 469596.3.peg.3764, 469596.3.peg.3765, 469596.3.peg.3766, 469596.3.peg.3767, 469596.3.peg.3768, 469596.3.peg.3769, 469596.3.peg.3770, 469596.3.peg.3771, 469596.3.peg.3772, 469596.3.peg.3773, 469596.3.peg.3774, 469596.3.peg.3775, 469596.3.peg.3776, 469596.3.peg.3777, 469596.3.peg.3778, 469596.3.peg.3779, 469596.3.peg.3780, 469596.3.peg.3781, 469596.3.peg.3782, 469596.3.peg.545, 469596.3.peg.552, 469596.3.peg.656, 469596.3.peg.906, 469596.3.peg.140, 469596.3.peg.1940, 469596.3.peg.2669, 469596.3.peg.2863, 469596.3.peg.2932, 469596.3.peg.2933, 469596.3.peg.310, 469596.3.peg.3576, 469596.3.peg.3755, 469596.3.peg.761, 469596.3.peg.881

Subsystem: Exchange/demand reaction